Citric Acid Cycle in an organism or community that the file does not name
Subsystem of iSynCJ816_notyet (hongzhonglu/AlphaGEM), a genome-scale metabolic model of an organism or community that the file does not name. It holds 6 reactions and 7 genes.
The model file names no subsystems; reactions are grouped by the subsystem or pathway that their identifiers have in BiGG, VMH, KEGG or MetaCyc, so a group may be only a fragment of its pathway.

- Isocitrate + NADP+ → 2-Oxoglutarate + CO2 + NADPH in the cytosol. Isocitrate dehydrogenase (NADP) (EC 1.1.1.42), encoded by SGL_RS03210.
- 2-Oxoglutarate + H+ → CO2 + Succinic semialdehyde in the cytosol. 2 oxoglutarate decarboxylase (EC 4.1.1.71), encoded by SGL_RS09150.
- Fumarate + H2O ⇌ L-Malate in the cytosol. Fumarase (EC 4.2.1.2), encoded by fumC.
- L-Malate + NAD+ ⇌ H+ + NADH + Oxaloacetate in the cytosol. Malate dehydrogenase (EC 1.1.1.37, 1.1.1.299), encoded by mdh.
- Acetyl-CoA + H2O + Oxaloacetate → Citrate + CoA + H+ in the cytosol. Citrate synthase (EC 2.3.3.16, 2.3.3.1, 2.3.3.3), encoded by SGL_RS13790.
- ATP C10H12N5O13P3 + CoA + Succinate ⇌ ADP C10H12N5O10P2 + Phosphate + Succinyl-CoA in the cytosol. Succinyl-CoA synthetase (ADP-forming) (EC 6.2.1.5), encoded by SGL_RS03770 and SGL_RS11225.

Genes: SGL_RS09150, mdh, SGL_RS03210, fumC, SGL_RS03770, SGL_RS11225, SGL_RS13790